Cardiolipin Biosynthesis CL(a-15:0/i-15:0/18:0/i-19:0) (SMP0508844)

Organism: Mus musculus
Category: Metabolite Pathway / Metabolic

Summary
Cardiolipin (CL) is an important component of the inner mitochondrial membrane where it constitutes about 20% of the total lipid composition. It is essential for the optimal function of numerous enzymes that are involved in mitochondrial energy metabolism (Wikipedia). Cardiolipin biosynthesis occurs mainly in the mitochondria, but there also exists an alternative synthesis route for CDP-diacylglycerol that takes place in the endoplasmic reticulum. This second route may supplement this pathway. All membrane-localized enzymes are coloured dark green in the image. First, dihydroxyacetone phosphate (or glycerone phosphate) from glycolysis is used by the cytosolic enzyme glycerol-3-phosphate dehydrogenase [NAD(+)] to synthesize sn-glycerol 3-phosphate. Second, the mitochondrial outer membrane enzyme glycerol-3-phosphate acyltransferase esterifies an acyl-group to the sn-1 position of sn-glycerol 3-phosphate to form 1-acyl-sn-glycerol 3-phosphate (lysophosphatidic acid or LPA). Third, the enzyme 1-acyl-sn-glycerol-3-phosphate acyltransferase converts LPA into phosphatidic acid (PA or 1,2-diacyl-sn-glycerol 3-phosphate) by esterifying an acyl-group to the sn-2 position of the glycerol backbone. PA is then transferred to the inner mitochondrial membrane to continue cardiolipin synthesis. Fourth, magnesium-dependent phosphatidate cytidylyltransferase catalyzes the conversion of PA into CDP-diacylglycerol. Fifth, CDP-diacylglycerol--glycerol-3-phosphate 3-phosphatidyltransferase synthesizes phosphatidylglycerophosphate (PGP). Sixth, phosphatidylglycerophosphatase and protein-tyrosine phosphatase dephosphorylates PGP to form phosphatidylglycerol (PG). Last, cardiolipin synthase catalyzes the synthesis of cardiolipin by transferring a phosphatidyl group from a second CDP-diacylglycerol to PG. It requires a divalent metal cation cofactor.

Proteins
Glycerol-3-phosphate dehydrogenase [NAD(+)], cytoplasmic (Gpd1, P13707); Glycerol-3-phosphate dehydrogenase [NAD(+)], cytoplasmic (Gpd1, Q5DTS5); 1-Acyl-sn-glycerol-3-phosphate acyltransferase epsilon (Agpat5, Q9D1E8); 1-acyl-sn-glycerol-3-phosphate acyltransferase epsilon (Agpat5, Q8CGN6); Phosphatidate cytidylyltransferase 2 (Cds2, Q99L43); Phosphatidate cytidylyltransferase 2 (Cds2, Q6NSU1); CDP-diacylglycerol--glycerol-3-phosphate 3-phosphatidyltransferase, mitochondrial (Pgs1, Q8BHF7); CDP-diacylglycerol--glycerol-3-phosphate 3-phosphatidyltransferase, mitochondrial (Pgs1, Q8R4R7); Phosphatidylglycerophosphatase and protein-tyrosine phosphatase 1 (Ptpmt1, Q66GT5); Phosphatidylglycerophosphatase and protein-tyrosine phosphatase 1 (Ptpmt1, Q9D622); Glycerol-3-phosphate acyltransferase; Cardiolipin synthase

Genes in the diagram
Gpam, Crls1

Metabolites
Anteisopentadecanoyl-CoA; CDP-DG(a-15:0/i-15:0); Coenzyme A; Cytidine monophosphate; Cytidine triphosphate; Dihydroxyacetone phosphate; Glycerol 3-phosphate; Hydrogen Ion; Isopentadecanoyl-CoA; NAD; NADH; PG(16:0/16:0); Phosphate; Pyrophosphate; Water

Reactions among these elements
1. Dihydroxyacetone phosphate + NADH => Glycerol 3-phosphate + NAD; enzyme: Glycerol-3-phosphate dehydrogenase [NAD(+)], cytoplasmic (Gpd1)

References
PMID 3027100, PMID 3755721, PMID 3015943, PMID 1721057, PMID 16682971, PMID 16141072